AGORA2 Escherichia coli DEC13D: Phenylalanine metabolism
Organism: Escherichia coli DEC13D
33 reactions and 39 genes.

reaction | equation | compartment | EC | gene rule | PMID
3HCINNMH: 3-hydroxycinnamate hydroxylase | 3-hydroxycinnamic acid + H+ + NADH + O2 => 2,3-dihydroxicinnamic acid + H2O + NAD+ | cytosol | 1.14.13.- | BE23_RS21285 | -
DHCINDO: 2,3-dihydroxycinnamate 1,2-dioxygenase | 2,3-dihydroxicinnamic acid + O2 => H+ + 2-hydroxy-6-ketononatrienedioate | cytosol | 1.13.11.16 | BE23_RS21280 | -
HKNTDH: 2-hydroxy-6-ketononotrienedioate hydrolase | H2O + 2-hydroxy-6-ketononatrienedioate => Fumarate + H+ + 2-Oxopent-4-enoate | cytosol | 3.7.1.14 | BE23_RS21275 | -
OP4ENH: 2-oxopent-4-enoate hydratase | H2O + 2-Oxopent-4-enoate => 4-Hydroxy-2-oxopentanoate | cytosol | 4.2.1.80 | BE23_RS21270 or WP_000160720.1 | -
HOPNTAL: 4-hydroxy-2-oxopentanoate aldolase | 4-Hydroxy-2-oxopentanoate => Acetaldehyde + Pyruvate | cytosol | 4.1.3.39 | (BE23_RS21260 or WP_001013499.1) or (BE23_RS21260 or WP_001013499.1) | -
3HPPPNH: 3-(3-hydroxy-phenyl)propionate hydroxylase | 3-(3-hydroxy-phenyl)propionate + H+ + NADH + O2 => 3-(2,3-Dihydroxyphenyl)propanoate + H2O + NAD+ | cytosol | 1.14.13.- | BE23_RS21285 | -
HPPPNDO: 2,3-dihydroxypheylpropionate 1,2-dioxygenase | 3-(2,3-Dihydroxyphenyl)propanoate + O2 => H+ + 2-Hydroxy-6-oxonona-2,4-diene-1,9-dioate | cytosol | 1.13.11.16 | BE23_RS21280 | -
HKNDDH: 2-hydroxy-6-ketonona-2,4-dienedioic acid hydrolase | H2O + 2-Hydroxy-6-oxonona-2,4-diene-1,9-dioate => H+ + 2-Oxopent-4-enoate + Succinate | cytosol | 3.7.1.- | BE23_RS21275 | -
CINNDO: Cinnamate dioxygenase | trans-Cinnamate + H+ + NADH + O2 => cis-3-(3-carboxyethenyl)-3,5-cyclohexadiene-1,2-diol + NAD+ | cytosol | 1.14.12.19, 1.14.12.- | BE23_RS09795 or BE23_RS09790 | -
DHCIND: 2,3-dihydroxycinnamate dehydrogenase | cis-3-(3-carboxyethenyl)-3,5-cyclohexadiene-1,2-diol + NAD+ => 2,3-dihydroxicinnamic acid + H+ + NADH | cytosol | 1.3.1.87 | BE23_RS09780 | -
DDPA: 3-deoxy-D-arabino-heptulosonate 7-phosphate synthetase | D-Erythrose 4-phosphate + H2O + Phosphoenolpyruvate => 2-Dehydro-3-deoxy-D-arabino-heptonate 7-phosphate + phosphate | cytosol | 4.1.2.15 | (BE23_RS19435 or BE23_RS14475 or BE23_RS09485) and unknown genes | -
DHQS: 3-dehydroquinate synthase | 2-Dehydro-3-deoxy-D-arabino-heptonate 7-phosphate => 3-Dehydroquinate + phosphate | cytosol | 4.2.3.4 | WP_000439846.1 or BE23_RS05760 | -
DHQTi: 3-dehydroquinate dehydratase, irreversible | 3-Dehydroquinate => 3-Dehydroshikimate + H2O | cytosol | 4.2.1.10 | BE23_RS14540 | -
SHK3Dr: shikimate dehydrogenase | 3-Dehydroshikimate + H+ + NADPH <=> NADP+ + Shikimate | cytosol | 1.1.1.25 | BE23_RS00390 or BE23_RS14545 or WP_000451211.1 or WP_000383460.1 | -
SHK3OR: shikimate:NAD+ 3-oxidoreductase | NAD+ + Shikimate <=> 3-Dehydroshikimate + H+ + NADH | cytosol | - | WP_000383460.1 | -
SHKK: shikimate kinase | ATP + Shikimate => ADP + H+ + Shikimate 5-phosphate | cytosol | 2.7.1.71 | 868199.3.3725_1.peg | -
PSCVT: 3-phosphoshikimate 1-carboxyvinyltransferase | Phosphoenolpyruvate + Shikimate 5-phosphate <=> 5-O-(1-Carboxyvinyl)-3-phosphoshikimate + phosphate | cytosol | 2.5.1.19 | 868199.3.1078_6.peg | -
CHORS: chorismate synthase | 5-O-(1-Carboxyvinyl)-3-phosphoshikimate => chorismate + phosphate | cytosol | 4.2.3.5 | 868199.3.2678.peg | -
CHORM: chorismate mutase | chorismate => Prephenate | cytosol | 5.4.99.5 | 868199.3.2929_10_13.peg or 868199.3.2930_10_23.peg or 868199.3.524_10.peg | -
LAGAT: L-arogenate aminotransferase | L-Arogenate + 2-Oxoglutarate <=> L-glutamate + Prephenate | cytosol | - | BE23_RS07155 or WP_001297164.1 | -
PHETA1: Phenylalanine Transaminase | 2-Oxoglutarate + L-phenylalanine <=> L-glutamate + keto-phenylpyruvate | cytosol | 2.6.1.1, 2.6.1.42, 2.6.1.5, 2.6.1.57, 2.6.1.58, 2.6.1.9 | 868199.3.1098_21.peg or 868199.3.2307_20.peg or 868199.3.4480_16.peg or 868199.3.4823_21.peg | -
LARGNAT: L-arogenate:2-oxoglutarate aminotransferase | L-Arogenate + Oxaloacetate <=> L-aspartate + Prephenate | cytosol | 2.6.1.57 | 868199.3.1098_21.peg or 868199.3.2307_20.peg or 868199.3.4480_16.peg or 868199.3.4823_21.peg | -
PPNDH: prephenate dehydratase | H+ + Prephenate => CO2 + H2O + keto-phenylpyruvate | cytosol | 4.2.1.51 | 868199.3.2929_10_13.peg | -
QUI3OR: L-quinate:NADP+ 3-oxidoreductase | NADP+ + Quinate <=> 3-Dehydroquinate + H+ + NADPH | cytosol | - | WP_000383460.1 | -
QUI5OR: Quinate:NAD+ 5-oxidoreductase | NAD+ + Quinate <=> 3-Dehydroquinate + H+ + NADH | cytosol | - | WP_000383460.1 | -
MELTOX: Melilotate 3-monooxygenase | H+ + Melilotate + NADH + O2 => 3-(2,3-Dihydroxyphenyl)propanoate + H2O + NAD+ | cytosol | 1.14.13.4 | BE23_RS21285 | -
PHYCBOXL: L-Phenylalanine Carboxy-Lyase | H+ + L-phenylalanine => CO2 + 2-phenylethanamine | cytosol | 4.1.1.28, 4.1.1.53 | WP_001005579.1 or BE23_RS02645 | -
PPPNDO: Phenylpropanoate Dioxygenase | H+ + NADH + O2 + Phenylpropanoate => cis-3-(3-carboxyethyl)-3,5-cyclohexadiene-1,2-diol + NAD+ | cytosol | 1.14.12.19 | BE23_RS09795 or BE23_RS09790 or (BE23_RS09775 and BE23_RS09785) | -
DHPPD: 2,3-dihydroxyphenylpropionate dehydrogenase | cis-3-(3-carboxyethyl)-3,5-cyclohexadiene-1,2-diol + NAD+ => 3-(2,3-Dihydroxyphenyl)propanoate + H+ + NADH | cytosol | 1.3.1.87 | BE23_RS09780 | -
r0545: Phenylacetaldehyde:NAD+ Oxidoreductase Phenylalanine Metabolism Styrene Degradation | H2O + NAD+ + phenylacetaldehyde => 2 H+ + NADH + phenylacetate | cytosol | 1.2.1.5 | WP_000138636.1 or BE23_RS15675 | -
PACCOAL: Phenylacetate Coenzyme A Ligase | ATP + CoA + phenylacetate => AMP + phenylacetyl-CoA(4-) + Diphosphate | cytosol | 6.2.1.30 | BE23_RS15610 | -
PHACOAO: predicted multicomponent oxygenase/reductase subunit for phenylacetic acid degradation | H2O + O2 + phenylacetyl-CoA(4-) => cis-dihydrodiol derivative of phenylacetyl-CoA | cytosol | 1.14.13.149 | - | -
KACOAT2: Beta-ketoadipyl-CoA thiolase | CoA + cis-dihydrodiol derivative of phenylacetyl-CoA + H2O => Acetyl-CoA + 3-hydroxyadipyl-CoA | cytosol | 2.3.1.16 | - | -

Genes: BE23_RS21285, 868199.3.2929_10_13.peg, 868199.3.2930_10_23.peg, 868199.3.524_10.peg, 868199.3.2678.peg, BE23_RS09795, BE23_RS09790, BE23_RS19435, BE23_RS14475, BE23_RS09485, BE23_RS09780, BE23_RS21280, WP_000439846.1, BE23_RS05760, BE23_RS14540, BE23_RS21275, BE23_RS21260, WP_001013499.1, BE23_RS07155, WP_001297164.1, 868199.3.1098_21.peg, 868199.3.2307_20.peg, 868199.3.4480_16.peg, 868199.3.4823_21.peg, BE23_RS21270, WP_000160720.1, BE23_RS15610, WP_001005579.1, BE23_RS02645, BE23_RS09775, BE23_RS09785, 868199.3.1078_6.peg, WP_000383460.1, BE23_RS00390, BE23_RS14545, WP_000451211.1, 868199.3.3725_1.peg, WP_000138636.1, BE23_RS15675